Artificial reactions in Homo sapiens
Subsystem of blankName (saracardoso/Metabolic_Models), a genome-scale metabolic model of Homo sapiens. It holds 9 reactions.

reaction | equation | compartment | EC | gene rule | PMID
MAR09725 | NADP+ [cytosol] + NADPH [nucleus] <-> NADP+ [nucleus] + NADPH [cytosol] | several | - | - | -
MAR00035 | (1aalpha,2beta,3alpha,11calpha)-1a,2,3,11c-tetrahydro-6,11-dimethylbenzo[6,7]phenanthro[3,4-b]oxirene-2,3-diol [cytosol] + (1R)-hydroxy-(2R)-glutathionyl-1,2-dihydronaphthalene [cytosol] + (1S)-hydroxy-(2S)-glutathionyl-1,2-dihydronaphthalene [cytosol] + 1,2-dihydroxy-3,4-epoxy-1,2,3,4-tetrahydronaphthalene [cytosol] + 1,2-naphthoquinone [cytosol] + 1,4-naphthoquinone [cytosol] + 1-naphthylamine [cytosol] + 1-nitro-5,6-dihydroxy-dihydronaphthalene [cytosol] + 1-nitro-5-glutathionyl-6-hydroxy-5,6-dihydronaphthalene [cytosol] + 1-nitro-5-hydroxy-6-glutathionyl-5,6-dihydronaphthalene [cytosol] + 1-nitro-7-glutathionyl-8-hydroxy-7,8-dihydronaphthalene [cytosol] + 1-nitro-7-hydroxy-8-glutathionyl-7,8-dihydronaphthalene [cytosol] + 2,2-dichloro-1,1-ethanediol [cytosol] + 2,3-dihydro-2-S-glutathionyl-3-hydroxy bromobenzene [cytosol] + 2-bromophenol [cytosol] + 3,4-dihydro-3-hydroxy-4-S-glutathionyl bromobenzene [cytosol] + 3-succinoylpyridine [cytosol] + 4-(methylnitrosamino)-1-(1-oxido-3-pyridinyl)-1-butanone [cytosol] + 4-(methylnitrosamino)-1-(3-pyridyl)-1-butanol glucuronide [cytosol] + 4-(methylnitrosamino)-1-(3-pyridyl-N-oxide)-1-butanol [cytosol] + 4,5-dihydro-4-hydroxy-5-S-glutathionyl-benzo[a]pyrene [cytosol] + 4-bromo-3,5-cyclohexadiene-1,2-dione [cytosol] + 6-[2,3-dihydroxy-1-(hydroxymethyl)propyl]-1,2-dihydro-7-hydroxy-9-methoxy-cyclopenta[c][1]benzopyran-3,4-dione [cytosol] + 7,8-dihydro-7-hydroxy-8-S-glutathionyl-benzo[a]pyrene [cytosol] + 7-hydroxymethyl-12-methylbenz[a]anthracene sulfate [cytosol] + 9-hydroxybenzo[a]pyrene-4,5-oxide [cytosol] + aflatoxin B1-endo-8,9-epoxide [cytosol] + aflatoxin B1-exo-8,9-epoxide-GSH [cytosol] + aflatoxin M1-8,9-epoxide [cytosol] + aflatoxin Q1 [cytosol] + benzo[a]pyrene-7,8-dihydrodiol-9,10-oxide [cytosol] + dichloroacetate [cytosol] + gamma-hydroxy-3-pyridinebutanoate [cytosol] + 2 hydrobromic acid [cytosol] + hydrochloride [cytosol] + nitrogen [cytosol] + NNAL-N-glucuronide [cytosol] + N-nitrosomethanamine [cytosol] + S-(1,2-dichlorovinyl)glutathione [cytosol] + S-(2,2-dichloro-1-hydroxy)ethyl glutathione [cytosol] + S-(2-hydroxyethyl)glutathione [cytosol] + trans-5,6-dihydro-5,6-dihydroxy-7,12-dimethylbenz[a]anthracene [cytosol] + trichloroethanol glucuronide [cytosol] -> xenobiotics [extracellular] | several | - | - | -
MAR00036 | (11R)-HPETE [cytosol] + (13E)-11alpha-hydroxy-9,15-dioxoprost-13-enoate [cytosol] + (13E)-tetranor-16-carboxy-LTE4 [peroxisome] + (18R)-hydroxy-(5Z,8Z,11Z,14Z,16E)-eicosapentaenoic acid [cytosol] + 10,11-dihydro-12R-hydroxy-LTC4 [cytosol] + 10,11-dihydro-12R-hydroxy-LTC4 [mitochondria] + 10,11-dihydro-12R-hydroxy-LTC4 [peroxisome] + 10-HETE [cytosol] + 10-HETE [endoplasmic reticulum] + 10-hydroxy-octadec-(12Z)-enoate-9-beta-D-glucuronide [cytosol] + 10-hydroxy-octadec-(12Z)-enoate-9-beta-D-glucuronide [endoplasmic reticulum] + 11,12,15-THETA [cytosol] + 11,12-DHET [cytosol] + 11,12-dihydroxy-(5E,7E,9E,14Z)-eicosatetraenoate [cytosol] + 11,14,15-THETA [cytosol] + 11,15-cyclo-8,12,14-trihydroxy-(5Z,9E)-eicosadienoic acid [cytosol] + 11beta-hydroxyandrost-4-ene-3,17-dione [cytosol] + 11beta-hydroxyandrost-4-ene-3,17-dione [mitochondria] + 11beta-hydroxyandrost-4-ene-3,17-dione [endoplasmic reticulum] + 11-dehydro-thromboxane B2 [cytosol] + 11-HETE [cytosol] + 11-HpODE [cytosol] + 11-trans-LTE4 [cytosol] + 12(R)-HPETE [cytosol] + 12(S)-HHT [cytosol] + 12,20-diHETE [cytosol] + 12,20-diHETE [endoplasmic reticulum] + 12,20-dioxo-LTB4 [cytosol] + 12-epi-LTB4 [cytosol] + 12-hetre [cytosol] + 12-hydroperoxyeicosatetraenoate-glyceryl-ester [cytosol] + 12-hydroxy-13-O-D-glucuronoside-octadec-(9Z)-enoate [cytosol] + 12-hydroxy-13-O-D-glucuronoside-octadec-(9Z)-enoate [endoplasmic reticulum] + 12-hydroxy-arachidonate [endoplasmic reticulum] + 12-O-D-glucuronoside-13-hydroxyoctadec-(9Z)-enoate [cytosol] + 12-O-D-glucuronoside-13-hydroxyoctadec-(9Z)-enoate [endoplasmic reticulum] + 12-oxo-10,11-dihydro-20-COOH-LTB4 [cytosol] + 12-oxo-10,11-dihydro-20-COOH-LTB4 [endoplasmic reticulum] + 12-oxo-c-LTB3 [endoplasmic reticulum] + 12-oxoETE [cytosol] + 13(S)-HODE [cytosol] + 13,14-dihydro-15-keto-PGD2 [cytosol] + 13,14-dihydro-lipoxin A4 [cytosol] + 13-cis-retinoyl-beta-D-glucuronide [endoplasmic reticulum] + 13-HETE [cytosol] + 14,15-DHET [cytosol] + 14,15-EET [endoplasmic reticulum] + 15(S)-HEPE [cytosol] + 15(S)-HETrE [cytosol] + 15-deoxy-delta-12,14-PGD2 [cytosol] + 15-deoxy-delta-12,14-PGJ2 [cytosol] + 15-deoxy-PGD2 [cytosol] + 15-epi-lipoxin A4 [cytosol] + 15-epi-lipoxin A4 [peroxisome] + 15-epi-lipoxin A4 [endoplasmic reticulum] + 15-epi-lipoxin A5 [cytosol] + 15-epi-lipoxin A5 [peroxisome] + 15-epi-lipoxin A5 [endoplasmic reticulum] + 15-epi-lipoxin B4 [cytosol] + 15-epi-lipoxin B4 [peroxisome] + 15-epi-lipoxin B4 [endoplasmic reticulum] + 15-epi-lipoxin B5 [cytosol] + 15-epi-lipoxin B5 [peroxisome] + 15-epi-lipoxin B5 [endoplasmic reticulum] + 15-keto-prostaglandin F2alpha [cytosol] + 15-oxo-prostaglandin E2-glyceryl ester [cytosol] + 16(R)-HETE [cytosol] + 16,18-oxo-18-CoA-dinor-LTE4 [peroxisome] + 17-HETE [cytosol] + 18-COOH-LTB4 [mitochondria] + 18-COOH-LTE4 [peroxisome] + 18-HETE [cytosol] + 18-hydroxy-arachidonate [endoplasmic reticulum] + 19(S)-HETE [cytosol] + 20-hydroxy-5S-HETE [cytosol] + 20-hydroxy-LTB5 [cytosol] + 20-hydroxy-LTB5 [endoplasmic reticulum] + 20-OH-hepoxilin A3 [cytosol] + 20-OH-hepoxilin A3 [endoplasmic reticulum] + 20-trihydroxy-LTB4 [cytosol] + 3(S),10(R)-OH-octadeca-6-trans-4,12-cis-trienoate [mitochondria] + 3(S),10(R)-OH-octadeca-6-trans-4,12-cis-trienoate [peroxisome] + 5(S),6(S)-epoxy-15(R)-HEPE [nucleus] + 5(S)-HEPE [peroxisome] + 5(S)-HpEPE [nucleus] + 5,12,18R-TriHEPE [cytosol] + 5,12,20-TriHETE [cytosol] + 5,12-dihydroxy-(6E)-LTB5 [cytosol] + 5,15-DiHETE [cytosol] + 5,6-DHET [cytosol] + 5,6-EET [endoplasmic reticulum] + 5,6-epoxy-(8Z)-tetradecenoic acid [cytosol] + 5-oxo-12(R)-hydroxy-eicosa-(8E,10E,14Z)-trienoyl-CoA [cytosol] + 5-oxo-12(R)-hydroxy-eicosa-(8E,10E,14Z)-trienoyl-CoA [endoplasmic reticulum] + 5-oxo-12(S)-hydroxy-eicosa-(8E,10E,14Z)-trienoyl-CoA [cytosol] + 5-oxo-12(S)-hydroxy-eicosa-(8E,10E,14Z)-trienoyl-CoA [endoplasmic reticulum] + 6,7-dihydro-12-epi-LTB4 [cytosol] + 6,7-dihydro-12-epi-LTB4 [mitochondria] + 6,7-dihydro-12-epi-LTB4 [peroxisome] + 6,7-dihydro-LTB4 [cytosol] + 6,7-dihydro-LTB4 [mitochondria] + 6,7-dihydro-LTB4 [peroxisome] + 6,7-dihydro-LTB4 [endoplasmic reticulum] + 6-oxo-prostaglandin E1 [cytosol] + 6-oxo-prostaglandin F1alpha [endoplasmic reticulum] + 6-trans-12-epi-LTB4 [cytosol] + 6-trans-12-epi-LTB4 [mitochondria] + 6-trans-12-epi-LTB4 [peroxisome] + 6-trans-LTB4 [cytosol] + 6-trans-LTB4 [mitochondria] + 6-trans-LTB4 [peroxisome] + 7-HETE [cytosol] + 8(S)-HETE [cytosol] + 8,9-DHET [cytosol] + 8,9-EET [endoplasmic reticulum] + 8,9-epoxy-(5Z)-tetradecenoic acid [cytosol] + 8-HETE [cytosol] + 9-HETE [cytosol] + hepoxilin A3-c [cytosol] + hepoxilin A3-c [peroxisome] + leukotriene D5 [cytosol] + lipoxin A4 [nucleus] + lipoxin A4 [peroxisome] + lipoxin A4 [endoplasmic reticulum] + lipoxin B4 [peroxisome] + lipoxin B4 [endoplasmic reticulum] + malonic-dialdehyde [cytosol] + N-acetyl-LTE4 [cytosol] + N-acetyl-LTE4 [nucleus] + omega-carboxy-trinor-LTB4 [mitochondria] + omega-carboxy-trinor-LTB4 [peroxisome] + prostaglandin E2 [endoplasmic reticulum] + prostaglandin E3 [nucleus] + prostaglandin H1 [endoplasmic reticulum] + prostaglandin J2 [endoplasmic reticulum] + prostaglandin-PGB2-glyceryl ester [cytosol] + prostaglandin-PGE2-1-glyceryl ester [cytosol] + prostaglandin-PGE2-3-glyceryl ester [cytosol] + S-(11-hydroxy-9-deoxy-delta12-PGD2)-glutathione [cytosol] + S-(11-OH-9-deoxy-delta9,12-PGD2)-glutathione [cytosol] + S-(PGA1)-glutathione [cytosol] + S-(PGA2)-glutathione [cytosol] + S-(PGJ2)-glutathione [cytosol] + trioxilin A3 [cytosol] + trioxilin A3 [peroxisome] + trioxilin A3 [endoplasmic reticulum] + trioxilin B3 [cytosol] -> arachidonate derivatives [extracellular] | several | - | - | -
MAR00037 | 16alpha-hydroxyestrone [cytosol] + 16alpha-hydroxyestrone [endoplasmic reticulum] + 19-hydroxytestosterone [endoplasmic reticulum] + 21-hydroxyallopregnanolone [cytosol] + 27alpha-hydroxy-7-dehydrocholesterol [cytosol] + 2-hydroxy-17beta-estradiol-1-S-glutathione [cytosol] + 2-hydroxy-17beta-estradiol-1-S-glutathione [mitochondria] + 2-hydroxy-17beta-estradiol-1-S-glutathione [peroxisome] + 2-hydroxy-17beta-estradiol-1-S-glutathione [endoplasmic reticulum] + 2-hydroxy-17beta-estradiol-4-S-glutathione [cytosol] + 2-hydroxy-17beta-estradiol-4-S-glutathione [mitochondria] + 2-hydroxy-17beta-estradiol-4-S-glutathione [peroxisome] + 2-hydroxy-17beta-estradiol-4-S-glutathione [endoplasmic reticulum] + 2-hydroxy-3-methoxy-17beta-estradiol [cytosol] + 2-hydroxy-3-methoxyestrone [cytosol] + 2-hydroxyestradiol-17beta [lysosome] + 2-hydroxyestradiol-17beta [endoplasmic reticulum] + 2-hydroxyestrone-1-S-glutathione [cytosol] + 2-hydroxyestrone-1-S-glutathione [mitochondria] + 2-hydroxyestrone-1-S-glutathione [peroxisome] + 2-hydroxyestrone-1-S-glutathione [endoplasmic reticulum] + 2-hydroxyestrone-4-S-glutathione [cytosol] + 2-hydroxyestrone-4-S-glutathione [mitochondria] + 2-hydroxyestrone-4-S-glutathione [peroxisome] + 2-hydroxyestrone-4-S-glutathione [endoplasmic reticulum] + 2-methoxyestradiol-17beta [cytosol] + 2-methoxyestrone [cytosol] + 2-methoxyestrone [endoplasmic reticulum] + 3alpha,7alpha,12alpha,25-tetrahydroxy-5beta-cholestane-24-one [endoplasmic reticulum] + 3alpha-hydroxy-5alpha-pregnan-20-one [cytosol] + 3-monoiodo-L-thyronine [endoplasmic reticulum] + 3-O-methyldopa [cytosol] + 4-(2-amino-3-hydroxyphenyl)-4-oxobutanoic acid-O-glucoside [cytosol] + 4-(methylnitrosamino)-1-(1-oxido-3-pyridinyl)-1-butanone [cytosol] + 4,6,7-trihydroxy-1,2,3,4-tetrahydroisoquinoline [cytosol] + 4,6-dihydroxyquinoline [cytosol] + 4,8-dihydroxyquinoline [cytosol] + 4-hydroxy-17beta-estradiol-2-S-glutathione [cytosol] + 4-hydroxy-17beta-estradiol-2-S-glutathione [mitochondria] + 4-hydroxy-17beta-estradiol-2-S-glutathione [peroxisome] + 4-hydroxy-17beta-estradiol-2-S-glutathione [endoplasmic reticulum] + 4-hydroxy-2-nonenal [cytosol] + 4-hydroxyestrone-2-S-glutathione [cytosol] + 4-hydroxyestrone-2-S-glutathione [mitochondria] + 4-hydroxyestrone-2-S-glutathione [peroxisome] + 4-hydroxyestrone-2-S-glutathione [endoplasmic reticulum] + 4-methoxy-17beta-estradiol [cytosol] + 4-methoxyestrone [cytosol] + estrone-2,3-semiquinone [endoplasmic reticulum] + estrone-3,4-semiquinone [endoplasmic reticulum] + methaneselenol [cytosol] -> steroids [extracellular] | several | - | - | - Closed in the default model.
Protein pool for biomass reaction | 0.0721 glycyl-tRNA(gly) + 0.0801 L-alanyl-tRNA(ala) + 0.0512 L-arginyl-tRNA(arg) + 0.0375 L-asparaginyl-tRNA(asn) + 0.0556 L-aspartyl-tRNA(asp) + 0.0183 L-cysteinyl-tRNA(cys) + 0.0428 L-glutaminyl-tRNA(gln) + 0.0783 L-glutamyl-tRNA(glu) + 0.0228 L-histidyl-tRNA(his) + 0.0442 L-isoleucyl-tRNA(ile) + 0.0911 L-leucyl-tRNA(leu) + 0.0719 L-lysyl-tRNA(lys) + 0.0222 L-methionyl-tRNA(met) + 0.0368 L-phenylalanyl-tRNA(phe) + 0.051 L-prolyl-tRNA(pro) + 0.0661 L-seryl-tRNA(ser) + 0.0535 L-threonyl-tRNA(thr) + 0.0098 L-tryptophanyl-tRNA(trp) + 0.0281 L-tyrosyl-tRNA(tyr) + 0.0667 L-valyl-tRNA(val) -> 0.0801 tRNA(ala) + 0.0512 tRNA(arg) + 0.0375 tRNA(asn) + 0.0556 tRNA(asp) + 0.0183 tRNA(cys) + 0.0428 tRNA(gln) + 0.0783 tRNA(glu) + 0.0721 tRNA(gly) + 0.0228 tRNA(his) + 0.0442 tRNA(ile) + 0.0911 tRNA(leu) + 0.0719 tRNA(lys) + 0.0222 tRNA(met) + 0.0368 tRNA(phe) + 0.051 tRNA(pro) + 0.0661 tRNA(ser) + 0.0535 tRNA(thr) + 0.0098 tRNA(trp) + 0.0281 tRNA(tyr) + 0.0667 tRNA(val) + protein pool biomass | cytosol | - | - | -
Generic human cell biomass reaction | 45 ATP [cytosol] + 0.0267 DNA [nucleus] + 45 H2O [cytosol] + 0.1124 RNA [cytosol] + 0.4062 glycogen [cytosol] + 0.0012 cofactor pool biomass [cytosol] + 5.3375 protein pool biomass [cytosol] + 0.2212 lipid pool biomass [cytosol] + 0.4835 metabolite pool biomass [cytosol] -> 45 H+ [cytosol] + 45 Pi [cytosol] + biomass [cytosol] | several | - | - | -
Lipid pool for biomass reaction | 0.1155 cholesterol + 0.0115 cholesterol-ester pool + 0.0205 CL pool + 0.5029 PC-LD pool + 0.1905 PE-LD pool + 0.0692 PI pool + 0.019 PS-LD pool + 0.0613 SM pool + 0.0096 PG-CL pool -> lipid pool biomass | cytosol | - | - | -
Small metabolite pool for biomass reaction | 0.0043 (S)-dihydroorotate + 0.0014 2,3-bisphospho-D-glycerate + 0.0022 3-phospho-D-glycerate + 0.0025 3-phosphoserine + 0.0002 acetyl-CoA + 0.0033 ADP + 0.0046 AKG + 0.0404 alanine + 0.0002 AMP + 0.0015 arginine + 0.0012 asparagine + 0.0865 aspartate + 0.0271 ATP + 0.0034 citrate + 0.0234 CoA + 0.0052 CTP + 0.0005 cysteine + 0.0001 dAMP + 0.0002 dCMP + 0.0094 DHAP + 0.0088 fructose-1,6-bisphosphate + 0.0006 fructose-6-phosphate + 0.0028 fumarate + 0.0008 GAP + 0.0002 GDP + 0.0039 glucose-6-phosphate + 0.3694 glutamate + 0.0998 glutamine + 0.0215 glycine + 0.0001 GMP + 0.0179 GSH + 0.0001 GSSG + 0.0039 GTP + 0.0024 histidine + 0.0002 isocitrate + 0.0102 isoleucine + 0.0102 leucine + 0.0029 lysine + 0.0081 malate + 0.0037 methionine + 0.0029 NAD+ + 0.0004 NADH + 0.0002 NADP+ + 0.0004 NADPH + 0.0049 phenylalanine + 0.0102 phenylpyruvate + 0.0071 proline + 0.034 pyruvate + 0.0002 ribose-5-phosphate + 0.0282 serine + 0.0388 threonine + 0.001 tryptophan + 0.0054 tyrosine + 0.0008 UDP + 0.0088 UDP-glucose + 0.0006 UDP-glucuronate + 0.052 UDP-N-acetylglucosamine + 0.0102 UTP + 0.0088 valine -> metabolite pool biomass | cytosol | - | - | -
Cofactors and vitamins pool for biomass reaction | 0.0345 11-cis-retinol [cytosol] + 0.0172 18-hydroxy-all-trans-retinoate [cytosol] + 0.0172 18-hydroxy-all-trans-retinoate [endoplasmic reticulum] + 0.0172 24-oxo-1alpha,23,25-trihydroxyvitamin D3 [cytosol] + 0.0172 24-oxo-1alpha,23,25-trihydroxyvitamin D3 [mitochondria] + 0.0172 25-hydroxyvitamin D3-26,23-lactone [cytosol] + 0.0172 25-hydroxyvitamin D3-26,23-lactone [mitochondria] + 0.0345 3-carboxy-alpha-chromanol [cytosol] + 0.0172 4-hydroxyvitamin A1 [cytosol] + 0.0172 4-hydroxyvitamin A1 [endoplasmic reticulum] + 0.0172 4-OH-13-cis-retinal [cytosol] + 0.0172 4-OH-13-cis-retinal [endoplasmic reticulum] + 0.0172 4-OH-retinal [cytosol] + 0.0172 4-OH-retinal [endoplasmic reticulum] + 0.0345 4-oxo-13-cis-retinoate [endoplasmic reticulum] + 0.0172 4-oxo-9-cis-retinal [cytosol] + 0.0172 4-oxo-9-cis-retinal [endoplasmic reticulum] + 0.0172 4-oxo-9-cis-retinoyl-beta-glucuronide [cytosol] + 0.0172 4-oxo-9-cis-retinoyl-beta-glucuronide [endoplasmic reticulum] + 0.0172 4-oxo-all-trans-retinoate [cytosol] + 0.0172 4-oxo-all-trans-retinoate [endoplasmic reticulum] + 0.0345 4-oxoretinol [cytosol] + 0.0345 5,8-epoxy-13-cis-retinoate [cytosol] + 0.0345 9-cis-retinol [cytosol] + 0.0345 biotin [cytosol] + 0.0345 cobamide-coenzyme [mitochondria] + 0.0345 FADH2 [cytosol] + 0.0345 gamma-CEHC-glucuronide [cytosol] + 0.0345 heme [mitochondria] + 0.0345 L-carnitine [cytosol] + 0.0345 lipoic acid [cytosol] + 0.0345 N-retinylidene-N-retinylethanolamine [cytosol] + 0.0345 pyridoxal-phosphate [cytosol] + 0.0345 riboflavin [cytosol] + 0.0345 tetrahydrobiopterin [cytosol] + 0.0345 THF [cytosol] + 0.0345 thiamin-PP [cytosol] + 0.0345 ubiquinol [mitochondria] -> cofactor pool biomass [cytosol] | several | - | - | -